One subsystem of 407148.6 (emmamglass/PATHGENN), a genome-scale metabolic model of Campylobacter jejuni subsp. jejuni 81116: 17 reactions and 17 genes.
The model file names no subsystems; reactions are grouped by the subsystem or pathway that their identifiers have in BiGG, VMH, KEGG or MetaCyc, so a group may be only a fragment of its pathway.
Identifiers like clt:CM240_1652 are KEGG genes, often of other species, which seem to stand in for this genome's matching genes.

1. Udp-4-Amino-4,6-Dideoxy-N-Acetyl-Beta-L-Altrosamine:2-Oxoglutarate Aminotransferase, EC 2.6.1.92
   UDP-2-acetamido-4-amino-2,4,6-trideoxy-beta-L-altrose + 2-Oxoglutarate <-> UDP-2-acetamido-2,6-dideoxy-beta-L-arabino-4-hexulose + L-Glutamate  (cytosol)
   Genes: clt:CM240_1652 or cju:C8J_1237

2. acetyl-CoA:UDP-4-amino-4,6-dideoxy-N-acetyl-beta-L-altrosamine 4-N-acetyltransferase, EC 2.3.1.-, 2.3.1.202
   Acetyl-CoA + UDP-2-acetamido-4-amino-2,4,6-trideoxy-beta-L-altrose -> UDP-2,4-bis(acetamido)-2,4,6-trideoxy-beta-L-altropyranose + CoA + H+  (cytosol)
   Genes: cju:C8J_1247 or cju:C8J_1246

3. UDP-2,4-bis(acetamido)-2,4,6-trideoxy-beta-L-altropyranose hydrolase, EC 3.6.1.57
   UDP-2,4-bis(acetamido)-2,4,6-trideoxy-beta-L-altropyranose + H2O <-> 2,4-Bis(acetamido)-2,4,6-trideoxy-beta-L-altropyranose + UDP  (cytosol)
   Genes: cju:C8J_1245

4. phosphoenolpyruvate:2,4-bis(acetylamino)-2,4,6-trideoxy-beta-L-altropyranose transferase (phosphate-hydrolysing, 2,7-acetylamino-transfering, 2-carboxy-2-oxoethyl-forming), EC 2.5.1.97
   2,4-Bis(acetamido)-2,4,6-trideoxy-beta-L-altropyranose + H2O + Phosphoenolpyruvate -> 5,7-Bis(acetylamino)-3,5,7,9-tetradeoxy-L-glycero-alpha-L-manno-2-nonulopyranosonic acid + Phosphate  (cytosol)
   Genes: cju:C8J_1251

5. CTP:pseudaminate cytidylyltransferase, EC 2.7.7.81
   CTP + 5,7-Bis(acetylamino)-3,5,7,9-tetradeoxy-L-glycero-alpha-L-manno-2-nonulopyranosonic acid -> CMP-5,7-diacetamido-3,5,7,9-tetradeoxy-L-glycero-alpha-L-manno-non-2-ulopyranosonate + PPi + H+  (cytosol)
   Genes: cju:C8J_1244

6. phosphoenolpyruvate:N-acetyl-D-mannosamine C-(1-carboxyvinyl)transferase (phosphate-hydrolysing, 2-carboxy-2-oxoethyl-forming), EC 2.5.1.56
   N-Acetyl-D-mannosamine + H2O + Phosphoenolpyruvate -> 5-acetamido-3,5-dideoxy-D-glycero-beta-D-galacto-non-2-ulopyranosonate + Phosphate  (cytosol)
   Genes: cju:C8J_1339

7. CTP:N-acetylneuraminate cytidylyltransferase, EC 2.7.7.43
   5-acetamido-3,5-dideoxy-D-glycero-beta-D-galacto-non-2-ulopyranosonate + CTP -> CMP-N-acetylneuraminate + PPi + H+  (cytosol)
   Genes: cje:Cj1143 or cji:CJSA_1085

8. Phosphoenolpyruvate:N-Acetyl-D-Mannosamine-6-Phosphate C-(1-Carboxyvinyl)Transferase (Phosphate-Hydrolysing, 2-Carboxy-2-Oxoethyl-Forming), EC 2.5.1.56, 2.5.1.57
   N-Acetylmannosamine 6-phosphate + H2O + Phosphoenolpyruvate -> N-Acetylneuraminate 9-phosphate + Phosphate  (cytosol)
   Genes: cju:C8J_1339

9. Ctp:N-Glycoloylneuraminate Cytidylyltransferase, EC 2.7.7.43
   NeuNGc + CTP -> CMP-NeuNGc + PPi + H+  (cytosol)
   Genes: cje:Cj1143 or cji:CJSA_1085

10. UDP-N-acetylmuramate:NADP+ oxidoreductase, EC 1.1.1.158, 1.3.1.98
   NADP + UDP-MurNAc <-> NADPH + H+ + UDP-N-acetylglucosamine enolpyruvate  (cytosol)
   Genes: cju:C8J_1577

11. UDP-N-acetylmuramate:NADP+ oxidoreductase, EC 1.1.1.158, 1.3.1.98
   UDP-MurNAc + NAD <-> NADH + H+ + UDP-N-acetylglucosamine enolpyruvate  (cytosol)
   Genes: cju:C8J_1577

12. Phosphoglucosamine Mutase, EC 5.4.2.10
   D-Glucosamine phosphate <-> D-Glucosamine1-phosphate  (cytosol)
   Genes: cju:C8J_0336

13. Glucosamine-1-Phosphate N-Acetyltransferase, EC 2.3.1.157
   D-Glucosamine1-phosphate + Acetyl-CoA -> CoA + H+ + N-Acetyl-D-glucosamine1-phosphate  (cytosol)
   Genes: cju:C8J_0768

14. Udp-N-Acetylglucosamine Diphosphorylase, EC 2.7.7.23
   N-Acetyl-D-glucosamine1-phosphate + UTP <-> PPi + UDP-N-acetylglucosamine  (cytosol)
   Genes: cju:C8J_0768

15. UDP-N-acetyl-D-glucosamine 2-epimerase, EC 5.1.3.14
   UDP-N-acetylglucosamine <-> UDP-N-acetyl-D-mannosamine  (cytosol)
   Genes: gka:GK3126

16. Phosphoenolpyruvate:Udp-N-Acetyl-D-Glucosamine 1-Carboxyvinyl-Transferase, EC 2.5.1.7
   UDP-N-acetylglucosamine + Phosphoenolpyruvate -> UDP-N-acetylglucosamine enolpyruvate + Phosphate  (cytosol)
   Genes: cju:C8J_0805

17. Udp-N-Acetylglucosamine Hydro-Lyase (Inverting; Udp-2-Acetamido-2,6-Dideoxy-Beta-L-Arabino-Hexos-4-Ulose-Forming), EC 4.2.1.115
   UDP-N-acetylglucosamine -> UDP-2-acetamido-2,6-dideoxy-beta-L-arabino-4-hexulose + H2O  (cytosol)
   Genes: cju:C8J_1236 or samy:DB32_004138

Genes: gka:GK3126, cju:C8J_0805, cju:C8J_1251, clt:CM240_1652, cju:C8J_1237, cju:C8J_1244, cju:C8J_1247, cju:C8J_1246, cju:C8J_0768, cju:C8J_1236, samy:DB32_004138, cju:C8J_1339, cje:Cj1143, cji:CJSA_1085, cju:C8J_1577, cju:C8J_0336, cju:C8J_1245

Subsystem: Amino sugar and nucleotide sugar metabolism